Generated by homology with MetaCyc database (JunGeng/Microbiota-D3): TCA cycle II (plants and fungi)
Organism: Bilophila wadsworthia ATCC 49260
4 reactions and 8 genes.

reaction | equation | compartment | EC | gene rule | PMID
fumarase;fumarate hydratase;fumarase C;fumarase A;fumarase B | (S)-malate <-> fumarate + H2O | system | 4.2.1.2 | WP_005026124.1 or WP_029434958.1 | -
citrate hydro-lyase;citrate dehydratase;citrate hydro-lyase (cis-aconitate-forming);aconitase;aconitate hydratase;Cytoplasmic aconitate hydratase | citrate <-> cis-aconitate + H2O | system | - | WP_029436321.1 | -
D-threo-isocitrate hydro-lyase (cis-aconitate-forming);aconitate hydratase;aconitase | cis-aconitate + H2O <-> D-threo-isocitrate | system | - | WP_029436321.1 | -
succinyl-CoA synthetase (ADP-forming);succinate-CoA ligase;Succinyl-CoA ligase;succinyl-CoA ligase | ATP + CoA + succinate <-> ADP + phosphate + succinyl-CoA | system | 6.2.1.5 | WCP94_RS12330 [WP_005026327.1] or WP_005028461.1 or WP_005028462.1 or WP_029434416.1 or WP_029434818.1 | -